Cyanothece_SEED_model (vivarium-collective/cdFBA): Pyrimidine metabolism
Organism: an organism or community that the file does not name
31 reactions and 26 genes.
The model file names no subsystems; reactions are grouped by the subsystem or pathway that their identifiers have in BiGG, VMH, KEGG or MetaCyc, so a group may be only a fragment of its pathway.

- H2O + dCMP => Phosphate + Deoxycytidine + H+ in the cytosol_0. 2'-Deoxycytidine 5'-monophosphate phosphohydrolase (EC 3.1.3.5), encoded by fig_FEK30_RS04335 or fig_FEK30_RS06535.
- H2O + H+ + Deoxycytidine => NH3 + Deoxyuridine in the cytosol_0. Deoxycytidine aminohydrolase (EC 3.5.4.14, 3.5.4.5), encoded by fig|6666666.590271.peg.1566.
- H2O + S-Dihydroorotate <=> H+ + N-Carbamoyl-L-aspartate in the cytosol_0. (S)-Dihydroorotate amidohydrolase (EC 3.5.2.3), encoded by fig_FEK30_RS14750 or fig_FEK30_RS14625.
- H2O + CMP => Phosphate + Cytidine + H+ in the cytosol_0. Cytidine-5'-monophosphate phosphohydrolase (EC 3.1.3.5), encoded by fig_FEK30_RS04335 or fig_FEK30_RS06535.
- H2O + H+ + Cytidine => NH3 + Uridine in the cytosol_0. Cytidine aminohydrolase (EC 3.5.4.5), encoded by fig|6666666.590271.peg.1566.
- Phosphate + Uridine + H+ <=> Uracil + Ribose 1-phosphate in the cytosol_0. Uridine phosphate alpha D ribosyltransferase (EC 2.4.2.2, 2.4.2.3), encoded by fig_FEK30_RS12795.
- Uracil + PRPP => PPi + UMP in the cytosol_0. UMP diphosphate phospho alpha D ribosyltransferase (EC 2.4.2.9), encoded by fig_FEK30_RS12795.
- H2O + UMP => Phosphate + Uridine + H+ in the cytosol_0. Uridine 5'-monophosphate phosphohydrolase (EC 3.1.3.5), encoded by fig_FEK30_RS04335 or fig_FEK30_RS06535.
- ATP + UMP <=> ADP + UDP in the cytosol_0. ATP UMP phosphotransferase (EC 2.7.4.4, 2.7.4.14, 2.7.4.22), encoded by fig_FEK30_RS09620.
- H2O + dTMP => Phosphate + Thymidine + H+ in the cytosol_0. Thymidylate 5'-phosphohydrolase (EC 3.1.3.35, 3.1.3.5), encoded by fig_FEK30_RS04335 or fig_FEK30_RS06535 or fig_FEK30_RS04790 or fig_FEK30_RS11375.
- H2O + 2 ATP + L-Glutamine + H2CO3 => 2 ADP + Phosphate + L-Glutamate + Carbamoylphosphate + H+ in the cytosol_0. hydrogen carbonate L glutamine amido ligase ADP forming carbamate phosphorylating (EC 6.3.5.5), encoded by fig_FEK30_RS02055 and fig_FEK30_RS02140.
- L-Aspartate + Carbamoylphosphate => Phosphate + 2 H+ + N-Carbamoyl-L-aspartate in the cytosol_0. Carbamoyl-phosphate:L-aspartate carbamoyltransferase (EC 2.1.3.2), encoded by fig_FEK30_RS08525.
- ATP + CDP <=> ADP + CTP in the cytosol_0. ATP CDP phosphotransferase (EC 2.7.4.6), encoded by fig_FEK30_RS08165.
- ATP + NH3 + UTP <=> ADP + Phosphate + CTP + 2 H+ in the cytosol_0. UTP:ammonia ligase(ADP-forming) (EC 6.3.4.2), encoded by fig_FEK30_RS11295.
- H2O + CTP + H+ => NH3 + UTP in the cytosol_0. CTP aminohydrolase (EC 3.5.4.13), encoded by fig_FEK30_RS10735.
- H2O + ATP + L-Glutamine + UTP => ADP + Phosphate + L-Glutamate + CTP + 2 H+ in the cytosol_0. UTP L glutamine amido ligase ADP forming (EC 6.3.4.2), encoded by fig_FEK30_RS11295.
- ATP + UDP <=> ADP + UTP in the cytosol_0. ATP UDP phosphotransferase (EC 2.7.4.6), encoded by fig_FEK30_RS08165.
- ATP + dTMP <=> ADP + dTDP in the cytosol_0. ATP:dTMP phosphotransferase (EC 2.7.4.12, 2.7.4.9), encoded by fig_FEK30_RS10765.
- ATP + dTDP <=> ADP + TTP in the cytosol_0. ATP dTDP phosphotransferase (EC 2.7.4.6), encoded by fig_FEK30_RS08165.
- S-Dihydroorotate + NAD => H+ + Orotate + NADH in the cytosol_0. S dihydroorotate NAD plus oxidoreductase (EC 1.3.1.14, 1.3.99.11, 1.3.3.2), encoded by fig_FEK30_RS15200 or fig_FEK30_RS11410.
- PRPP + Orotate => PPi + Orotidylic acid in the cytosol_0. Orotidine 5 phosphate diphosphate phospho alpha D ribosyl transferase (EC 2.4.2.10), encoded by fig_FEK30_RS07140 or fig_FEK30_RS10150.
- H+ + Orotidylic acid => CO2 + UMP in the cytosol_0. orotidine 5 phosphate carboxy lyase UMP forming (EC 4.1.1.23), encoded by fig_FEK30_RS06820.
- ATP + dCDP <=> ADP + dCTP in the cytosol_0. ATP dCDP phosphotransferase (EC 2.7.4.6), encoded by fig_FEK30_RS08165.
- H2O + dCTP + H+ => NH3 + dUTP in the cytosol_0. dCTP aminohydrolase (EC 3.5.4.13), encoded by fig_FEK30_RS10735.
- ATP + dUDP <=> ADP + dUTP in the cytosol_0. ATP dUDP phosphotransferase (EC 2.7.4.6), encoded by fig_FEK30_RS08165.
- H2O + dUTP => PPi + dUMP in the cytosol_0. dUTP nucleotidohydrolase (EC 3.6.1.19, 3.6.1.23), encoded by fig_FEK30_RS04815.
- ATP + dUMP <=> ADP + dUDP in the cytosol_0. ATP dUMP phosphotransferase (EC 2.7.4.4, 2.7.4.9), encoded by fig_FEK30_RS10765 or fig_FEK30_RS10765.
- H2O + dUMP => Phosphate + Deoxyuridine + H+ in the cytosol_0. 2 Deoxyuridine 5 monophosphate phosphohydrolase (EC 3.1.3.5), encoded by fig_FEK30_RS04335.
- CDP + trdrd => H2O + dCDP + trdox in the cytosol_0. 2'-Deoxycytidine diphosphate:oxidized-thioredoxin 2'-oxidoreductase (EC 1.17.4.1), encoded by fig_FEK30_RS05990 or fig_FEK30_RS10945 or fig_FEK30_RS05985.
- NADPH + H+ + trdox <=> NADP + trdrd in the cytosol_0. NADPH oxidized thioredoxin oxidoreductase (EC 1.6.4.5, 1.8.1.9), encoded by fig_FEK30_RS08075.
- UDP + trdrd => H2O + dUDP + trdox in the cytosol_0. 2 Deoxyuridine 5 diphosphate oxidized thioredoxin 2 oxidoreductase (EC 1.17.4.1), encoded by fig_FEK30_RS05990.

Genes: fig_FEK30_RS08165, fig_FEK30_RS04335, fig_FEK30_RS06535, fig_FEK30_RS06820, fig_FEK30_RS07140, fig_FEK30_RS10150, fig_FEK30_RS14750, fig_FEK30_RS14625, fig_FEK30_RS04790, fig_FEK30_RS11375, fig_FEK30_RS12795, fig_FEK30_RS11295, fig_FEK30_RS08525, fig_FEK30_RS10735, fig_FEK30_RS02055, fig_FEK30_RS02140, fig_FEK30_RS10765, fig|6666666.590271.peg.1566, fig_FEK30_RS05990, fig_FEK30_RS10945, fig_FEK30_RS05985, fig_FEK30_RS09620, fig_FEK30_RS04815, fig_FEK30_RS08075, fig_FEK30_RS15200, fig_FEK30_RS11410